Lactobacillus secaliphilus strain DSM 17896 (Tjmoutinho/Lactobacillus): Fatty acid elongation
Organism: Limosilactobacillus secaliphilus
13 reactions and 2 genes.
The model file names no subsystems; reactions are grouped by the subsystem or pathway that their identifiers have in BiGG, VMH, KEGG or MetaCyc, so a group may be only a fragment of its pathway.

reaction | equation | compartment | EC | gene rule | PMID
rxn03239_c: (S)-3-Hydroxyhexadecanoyl-CoA:NAD+ oxidoreductase | NAD + (S)-3-Hydroxyhexadecanoyl-CoA <-> NADH + H+ + 3-Oxopalmitoyl-CoA | cytosol | 1.1.1.211, 1.1.1.35 | 396268_._3_._peg_._1392 or 396268_._3_._peg_._1392 | -
rxn02804_c: myristoyl-CoA:acetylCoA C-myristoyltransferase | Acetyl-CoA + Myristoyl-CoA <-> CoA + 3-Oxopalmitoyl-CoA | cytosol | 2.3.1.155, 2.3.1.16 | 396268_._3_._peg_._534 | -
rxn03248_c: Hexanoyl-CoA:acetyl-CoA C-acyltransferase | Acetyl-CoA + Hexanoyl-CoA <-> CoA + 3-Oxooctanoyl-CoA | cytosol | 2.3.1.16 | 396268_._3_._peg_._534 | -
rxn03246_c: (S)-Hydroxyoctanoyl-CoA:NAD+ oxidoreductase | NAD + (S)-Hydroxyoctanoyl-CoA <-> NADH + H+ + 3-Oxooctanoyl-CoA | cytosol | 1.1.1.211, 1.1.1.35 | 396268_._3_._peg_._1392 or 396268_._3_._peg_._1392 | -
rxn06777_c: (S)-3-Hydroxytetradecanoyl-CoA:NAD+ oxidoreductase | NAD + (S)-3-Hydroxytetradecanoyl-CoA <-> NADH + H+ + 3-Oxotetradecanoyl-CoA | cytosol | 1.1.1.211, 1.1.1.35 | 396268_._3_._peg_._1392 or 396268_._3_._peg_._1392 | -
rxn06510_c: Lauroyl-CoA:acetyl-CoA C-acyltransferase | Acetyl-CoA + Lauroyl-CoA <-> CoA + 3-Oxotetradecanoyl-CoA | cytosol | 2.3.1.16 | 396268_._3_._peg_._534 | -
rxn03244_c: (S)-Hydroxydecanoyl-CoA:NAD+ oxidoreductase | NAD + (S)-Hydroxydecanoyl-CoA <-> NADH + H+ + 3-Oxodecanoyl-CoA | cytosol | 1.1.1.211, 1.1.1.35 | 396268_._3_._peg_._1392 or 396268_._3_._peg_._1392 | -
rxn02680_c: Octanoyl-CoA:acetyl-CoA C-acyltransferase | Acetyl-CoA + Octanoyl-CoA <-> CoA + 3-Oxodecanoyl-CoA | cytosol | 2.3.1.16 | 396268_._3_._peg_._534 | -
rxn03243_c: Decanoyl-CoA:acetyl-CoA C-acyltransferase | Acetyl-CoA + Decanoyl-CoA <-> CoA + 3-Oxododecanoyl-CoA | cytosol | 2.3.1.16 | 396268_._3_._peg_._534 | -
rxn03242_c: (S)-3-Hydroxydodecanoyl-CoA:NAD+ oxidoreductase | NAD + (S)-3-Hydroxydodecanoyl-CoA <-> NADH + H+ + 3-Oxododecanoyl-CoA | cytosol | 1.1.1.211, 1.1.1.35 | 396268_._3_._peg_._1392 or 396268_._3_._peg_._1392 | -
rxn06037_c: (3S)-3-Hydroxyacyl-CoA:NAD+ oxidoreductase | NAD + (S)-3-Hydroxyacyl-CoA <-> NADH + H+ + 3-Oxoacyl-CoA | cytosol | 1.1.1.-, 1.1.1.211, 1.1.1.35 | 396268_._3_._peg_._1392 | -
rxn03249_c: (S)-Hydroxyhexanoyl-CoA:NAD+ oxidoreductase | NAD + (S)-Hydroxyhexanoyl-CoA <-> NADH + H+ + 3-Oxohexanoyl-CoA | cytosol | 1.1.1.211, 1.1.1.35 | 396268_._3_._peg_._1392 or 396268_._3_._peg_._1392 | -
rxn00874_c: butanoyl-CoA:acetyl-CoA C-butanoyltransferase | Acetyl-CoA + Butyryl-CoA <-> CoA + 3-Oxohexanoyl-CoA | cytosol | 2.3.1.16, 2.3.1.9 | 396268_._3_._peg_._534 or 396268_._3_._peg_._534 | -

Genes: 396268_._3_._peg_._1392, 396268_._3_._peg_._534